Fluorobenzoate degradation in Inquilinus limosus DSM 16000
Subsystem of 1122125.13 (emmamglass/ProbioticsAndWomensHealth), a genome-scale metabolic model of Inquilinus limosus DSM 16000. It holds 14 reactions and 26 genes.
The model file names no subsystems; reactions are grouped by the subsystem or pathway that their identifiers have in BiGG, VMH, KEGG or MetaCyc, so a group may be only a fragment of its pathway.
Identifiers like cdq:BOQ54_14255 are KEGG genes, often of other species, which seem to stand in for this genome's matching genes.

- Bromoxynil + H2O <=> 3,5-Dibromo-4-hydroxybenzamide in the cytosol. 3,5-dibromo-4-hydroxybenzamide hydro-lyase (nitrile-forming) (EC 4.2.1.84), encoded by cdq:BOQ54_14255 or cdq:BOQ54_14250 or lmd:METH_05515.
- 5-Fluoromuconolactone + H2O <=> F- + 2 H+ + Maleylacetate in the cytosol. 5-fluoromuconolactone lactonohydrolase (EC 3.1.1.45), encoded by tra:Trad_0582 or llu:AKJ09_01258 or hdt:HYPDE_37703 or metd:C0214_10390 or bbt:BBta_7175 or bop:AXW83_05005 or ruk:A4V00_10290 or acu:Atc_0981 or pig:EGT29_03100 or hne:HNE_0527 or bro:BRAD285_3248 or shum:STHU_53310 or xba:C7S18_18470.
- 4-Fluoromuconolactone + H2O <=> 2 H+ + F- + Maleylacetate in the cytosol. 4-fluoromuconolactone lactonohydrolase (EC 3.1.1.45), encoded by tra:Trad_0582 or llu:AKJ09_01258 or hdt:HYPDE_37703 or metd:C0214_10390 or bbt:BBta_7175 or bop:AXW83_05005 or ruk:A4V00_10290 or acu:Atc_0981 or pig:EGT29_03100 or hne:HNE_0527 or bro:BRAD285_3248 or shum:STHU_53310 or xba:C7S18_18470.
- 4-Fluorobenzoate + NADH + O2 + H+ <=> 4-Fluorocyclohexadiene-cis,cis-1,2-diol-1-carboxylate + NAD in the cytosol. 4-fluorobenzoate,NADH:oxygen oxidoreductase (1,2-hydroxylating) (EC 1.14.12.10), encoded by rgi:RGI145_20880 or hoh:Hoch_5279 or rmm:ROSMUCSMR3_03737 or mtea:DK419_08705 or rmuc:FOB66_02975.
- NAD + 4-Fluorocyclohexadiene-cis,cis-1,2-diol-1-carboxylate <=> NADH + CO2 + 4-Fluorocatechol in the cytosol. 4-Fluorocyclohexadiene-Cis,Cis-1,2-Diol-1-Carboxylate:Nad+Oxidoreductase (Decarboxylating) (EC 1.3.1.25), encoded by rgi:RGI145_20865.
- 4-Fluorocatechol + O2 <=> 3-Fluoro-cis,cis-muconate + 2 H+ in the cytosol. 4-fluorocatechol:oxygen 1,2-oxidoreductase (EC 1.13.11.1), encoded by chk:D4L85_24190 or rgi:RGI145_20860.
- NAD + 5-Fluorocyclohexadiene-cis,cis-1,2-diol-1-carboxylate <=> NADH + CO2 + 4-Fluorocatechol in the cytosol. 5-Fluorocyclohexadiene-Cis,Cis-1,2-Diol-1-Carboxylate:Nad+Oxidoreductase (Decarboxylating) (EC 1.3.1.25), encoded by rgi:RGI145_20865.
- 2-Fluorobenzoate + NADH + O2 + H+ <=> 2-Fluorocyclohexadiene-cis,cis-1,2-diol-1-carboxylate + NAD in the cytosol. 2-fluorobenzoate,NADH:oxygen oxidoreductase (1,2-hydroxylating) (EC 1.14.12.10), encoded by rgi:RGI145_20880 or hoh:Hoch_5279 or rmm:ROSMUCSMR3_03737 or mtea:DK419_08705 or rmuc:FOB66_02975.
- 3-Fluorobenzoate + NADH + O2 + H+ <=> 3-Fluorocyclohexadiene-cis,cis-1,2-diol-1-carboxylate + NAD in the cytosol. 3-fluorobenzoate,NADH:oxygen oxidoreductase (1,2-hydroxylating) (EC 1.14.12.10), encoded by rgi:RGI145_20880 or hoh:Hoch_5279 or rmm:ROSMUCSMR3_03737 or mtea:DK419_08705 or rmuc:FOB66_02975.
- NAD + 3-Fluorocyclohexadiene-cis,cis-1,2-diol-1-carboxylate <=> 3-Fluorocatechol + NADH + CO2 in the cytosol. 3-Fluorocyclohexadiene-Cis,Cis-1,2-Diol-1-Carboxylate:Nad+Oxidoreductase (Decarboxylating) (EC 1.3.1.25), encoded by rgi:RGI145_20865.
- 3-Fluorocatechol + O2 <=> 2-Fluoro-cis,cis-muconate + 2 H+ in the cytosol. 3-fluorocatechol:oxygen 1,2-oxidoreductase (EC 1.13.11.1), encoded by chk:D4L85_24190 or rgi:RGI145_20860.
- NADH + O2 + H+ + 2-Fluorobenzoate <=> 6-Fluorocyclohexadiene-cis,cis-1,2-diol-1-carboxylate + NAD in the cytosol. 2-fluorobenzoate,NADH:oxygen oxidoreductase (1,2-hydroxylating) (EC 1.14.12.10), encoded by rgi:RGI145_20880 or hoh:Hoch_5279 or rmm:ROSMUCSMR3_03737 or mtea:DK419_08705 or rmuc:FOB66_02975.
- NADH + O2 + H+ + 3-Fluorobenzoate <=> 5-Fluorocyclohexadiene-cis,cis-1,2-diol-1-carboxylate + NAD in the cytosol. 3-fluorobenzoate,NADH:oxygen oxidoreductase (1,2-hydroxylating) (EC 1.14.12.10), encoded by rgi:RGI145_20880 or hoh:Hoch_5279 or rmm:ROSMUCSMR3_03737 or mtea:DK419_08705 or rmuc:FOB66_02975.
- 4-Fluoromuconolactone => H+ + 3-Fluoro-cis,cis-muconate in the cytosol. 4-fluoromuconolactone lyase (decyclizing) (EC 5.5.1.1), encoded by rmuc:FOB66_02990 or svc:STVA_06510.